A KEGG organism pathway
Organism: Pseudomonas aeruginosa NCGM2.S1 (Prokaryotes > Bacteria > other Gammaproteobacteria > Pseudomonas)
Projected from a reference pathway through KEGG orthologs, so not all of it need apply to this organism.

Reaction sequence 1:
1) Sulfate => Adenylyl sulfate. ATP + Sulfate <=> Diphosphate + Adenylyl sulfate (R00529, EC 2.7.7.4). Catalysed by bifunctional enzyme CysN/CysC: cysN (NCGM2_1161); sulfate adenylyltransferase subunit 2: cysD (NCGM2_1160).
2) Adenylyl sulfate => 3'-Phosphoadenylyl sulfate. ATP + Adenylyl sulfate <=> ADP + 3'-Phosphoadenylyl sulfate (R00509, EC 2.7.1.25). Catalysed by bifunctional enzyme CysN/CysC: cysN.
3) 3'-Phosphoadenylyl sulfate => Sulfite. Thioredoxin + 3'-Phosphoadenylyl sulfate <=> Thioredoxin disulfide + Sulfite + Adenosine 3',5'-bisphosphate (R02021, EC 1.8.4.8). Catalysed by phosphoadenosine phosphosulfate reductase: cysH (NCGM2_2656).
4) Sulfite => Hydrogen sulfide. Hydrogen sulfide + 3 NADP+ + 3 H2O <=> Sulfite + 3 NADPH + 3 H+ (R00858, EC 1.8.1.2). Catalysed by sulfite reductase (NADPH) flavoprotein alpha-component: piuB (NCGM2_1087); sulfite reductase (NADPH) hemoprotein beta-component: cysI (NCGM2_2750), cysI (NCGM2_5331).

Further reactions:
* Thiosulfate => Tetrathionate. 2 Thiosulfate + 2 Ferricytochrome c <=> Tetrathionate + 2 Ferrocytochrome c (R00029, EC 1.8.2.2). Catalysed by thiosulfate dehydrogenase: NCGM2_1025, NCGM2_3484.
* Hydrogen sulfide => L-Cysteine. O-Acetyl-L-serine + Hydrogen sulfide <=> L-Cysteine + Acetate (R00897, EC 2.5.1.47). Catalysed by cysteine synthase: cysK (NCGM2_3737).

Name of this pathway: Sulfur cycle - Pseudomonas aeruginosa NCGM2.S1
KEGG pathway pnc01320
Class: Pathway map

Modules complete in this genome:
* Cysteine biosynthesis, serine => cysteine (M00021)
* Assimilatory sulfate reduction, sulfate => H2S (M00176)
